AGORA2 Parabacteroides merdae CL03T12C32: Others
Organism: Parabacteroides merdae CL03T12C32
4 reactions and 5 genes.
Reactions are grouped by the subsystem they have in other AGORA2 strains.

- Oxalureate + phosphate -> Carbamoyl phosphate + Oxamate in the cytoplasm. oxamate transcarbamoylase (EC 2.1.3.5), encoded by HMPREF1060_RS18775.
- NADP+ + Protein dithiol <-> H+ + NADPH + Protein disulfide in the cytoplasm. NADPH protein-disulfide oxidoreductase, encoded by HMPREF1060_RS12330.
- ATP + Dephospho-CoA + H+ <-> Adenine + 2-(5-triphosphoribosyl)-3-dephospho-CoA in the cytoplasm. triphosphoribosyl-dephospho-CoA synthase, encoded by WP_005644180.1 or HMPREF1060_RS06460.
- H2O + Peptide-L-methionine + Oxidized thioredoxin <-> Peptide-L-methionine (R)-S-oxide + Reduced thioredoxin in the cytoplasm. Peptide-methionine thioredoxin-disulfide S-oxidoreductase, encoded by HMPREF1060_RS01565.